One subsystem of 333849.47 (emmamglass/PATHGENN), a genome-scale metabolic model of Enterococcus faecium DO: 17 reactions and 43 genes.
The model file names no subsystems; reactions are grouped by the subsystem or pathway that their identifiers have in BiGG, VMH, KEGG or MetaCyc, so a group may be only a fragment of its pathway.
The model names genes by KEGG entries, such as cck:Ccar_06595. These are probably homologs, not this organism's own genes.

1. R06212, EC 2.7.1.69
   Sucrose + Protein N-pros-phosphohistidine ⇌ 6-Phosphosucrose + Protein histidine  (cytosol)
   Genes: cck:Ccar_06595 or efau:EFAU085_01864 or arf:AR1Y2_1023 or bson:S101395_00369 or lrn:CMV25_09410 or lhw:BSQ49_00775 or efc:EFAU004_00634 or ceu:A7L45_02215

2. Beta-Fructofuranosidase, EC 3.2.1.26
   H2O + 6-Phosphosucrose ⇌ D-glucose-6-phosphate + D-Fructose  (cytosol)
   Genes: efc:EFAU004_01838 or asg:FB03_00225 or efc:EFAU004_01829

3. Sucrose:Phosphate Alpha-D-Glucosyltransferase, EC 2.4.1.7
   Phosphate + Sucrose ⇌ D-Fructose + Glucose-1-phosphate  (cytosol)
   Genes: dori:FH5T_18340

4. 1,4-alpha-D-Glucan:orthophosphate alpha-D-glucosyltransferase, EC 2.4.1.1
   Amylose + Glucose-1-phosphate ⇌ Starch + Phosphate  (cytosol)
   Genes: let:O77CONTIG1_04657

5. rxn11965, EC 2.7.1.69
   TRHL + Protein N-pros-phosphohistidine ⇌ Trehalose 6-phosphate + Protein histidine  (cytosol)
   Genes: efu:HMPREF0351_13036 or efc:EFAU004_01279 or efc:EFAU004_01836 or vte:BHY08_08340 or efc:EFAU004_00179

6. Alpha,Alpha-Trehalose-6-Phosphate Phosphoglucohydrolase, EC 3.2.1.122
   Trehalose 6-phosphate + H2O ⇌ ALPHA-D-GLUCOSE + 6-O-phosphonato-alpha-D-glucopyranose  (cytosol)
   Genes: efc:EFAU004_01280 or efc:EFAU004_00447 or elp:P12B_c3817

7. R06088, EC 3.2.1.20, 3.2.1.26, 3.2.1.48
   H2O + Sucrose ⇌ ALPHA-D-GLUCOSE + FRUCTOSE  (cytosol)
   Genes: efc:EFAU004_01838 or asg:FB03_00225 or efau:EFAU085_01431 or efc:EFAU004_01829

8. Maltose-6'-phosphate 6-phosphoglucohydrolase, EC 3.2.1.122
   maltose-6-phosphate + H2O ⇌ ALPHA-D-GLUCOSE + 6-O-phosphonato-alpha-D-glucopyranose  (cytosol)
   Genes: efc:EFAU004_01280 or elp:P12B_c3817

9. maltose glucohydrolase, EC 3.2.1.20
   H2O + Maltose ⇌ 2 ALPHA-D-GLUCOSE  (cytosol)
   Genes: efau:EFAU085_01431

10. Maltose:phosphate 1-beta-D-glucosyltransferase, EC 2.4.1.8
   beta-D-Glucose 1-phosphate + ALPHA-D-GLUCOSE → Phosphate + Maltose  (cytosol)
   Genes: efc:EFAU004_00408

11. Protein-N(pai)-phosphohistidine:sugar N(pai)-phosphotransferase, EC 2.7.1.69
   Maltose + Protein N-pros-phosphohistidine ⇌ maltose-6-phosphate + Protein histidine  (cytosol)
   Genes: efu:HMPREF0351_13036 or efc:EFAU004_01279 or efc:EFAU004_01836 or efc:EFAU004_00409

12. Isomaltose 6-alpha-D-glucanohydrolase, EC 3.2.1.10
   Brachiose + H2O ⇌ beta-D-Glucose + ALPHA-D-GLUCOSE  (cytosol)
   Genes: cbe:Cbei_0735

13. Cellobiose Glucohydrolase, EC 3.2.1.21
   CELB + H2O ⇌ 2 beta-D-Glucose  (cytosol)
   Genes: eft:M395_03035 or noa:BKM31_32915 or now:GBF35_11770

14. Hexokinase, EC 2.7.1.1, 2.7.1.4
   FRUCTOSE + ATP ⇌ ADP + H+ + 6-O-phosphonato-beta-D-fructofuranose  (cytosol)
   Genes: efc:EFAU004_02555 or ehr:EHR_13555 or efu:HMPREF0351_10292 or efc:EFAU004_01835 or efu:HMPREF0351_13042 or efc:EFAU004_00683

15. beta-D-Glucose 1-phosphate 1,6-phosphomutase, EC 5.4.2.6
   beta-D-Glucose 1-phosphate ⇌ beta-D-Glucose 6-phosphate  (cytosol)
   Genes: efc:EFAU004_00407 or efc:EFAU004_01493 or efc:EFAU004_00618 or efc:EFAU004_02820 or emu:EMQU_1651 or csh:Closa_0870 or cbut:ATN24_19360 or slu:KE3_1452

16. D-Glucoside glucohydrolase, EC 3.2.1.21
   D-Glucoside + H2O ⇌ ROH + D-Glucose  (cytosol)
   Genes: eft:M395_03035 or noa:BKM31_32915 or now:GBF35_11770

17. UDP glucuronic epimerase, EC 5.1.3.6
   UDPglucuronate ⇌ UDPgalacturonate  (cytosol)
   Genes: efu:HMPREF0351_11960

Subsystem: Starch and sucrose metabolism